Path2Models BMID000000142214: Arginine and proline metabolism
Organism: Vibrio cholerae serotype O1 (strain ATCC 39541 / Ogawa 395 / O395)
50 reactions and 71 genes.
The model assigns no subsystems; reactions are grouped by the KEGG pathway of their KEGG reaction, so a group may be only a fragment of its pathway. Arrows are two-way because the pipeline did not curate directions.

- H(+) + L-glutamine zwitterion + ADP + phosphate ⇌ NH4(+) + ATP + L-glutamate in the intracellular. L-Glutamate:ammonia ligase (ADP-forming) (EC 6.3.1.2), encoded by VC395_2858 or VC395_0498 or MetaCyc_GI4W_2377_MONOMER.
- H2O + L-glutamine zwitterion ⇌ NH4(+) + L-glutamate in the intracellular. L-Glutamine amidohydrolase (EC 1.4.1.13, 1.4.7.1, 3.5.1.2, 3.5.1.38, 4.3.3.6, 6.3.5.4, 6.3.5.5), encoded by VC395_0498 or VC395_2858 or MetaCyc_GI4W_2020_MONOMER or MetaCyc_GI4W_124_MONOMER or MetaCyc_GI4W_607_MONOMER or MetaCyc_GI4W_2021_MONOMER or MetaCyc_GI4W_2022_MONOMER or MetaCyc_GI4W_2023_MONOMER or MetaCyc_GI4W_2035_MONOMER or MetaCyc_GI4W_2036_MONOMER.
- 2 H2O + (S)-1-pyrroline-5-carboxylate + NAD(+) ⇌ H(+) + NADH(2-) + L-glutamate in the intracellular. (S)-1-pyrroline-5-carboxylate:NAD+ oxidoreductase (EC 1.5.1.-, 1.5.1.12), encoded by VC395_A1095.
- 2 H2O + (S)-1-pyrroline-5-carboxylate + NADP(+) ⇌ H(+) + NADPH + L-glutamate in the intracellular. (S)-1-pyrroline-5-carboxylate:NADP+ oxidoreductase (EC 1.5.1.12), encoded by VC395_A1095 or MetaCyc_GI4W_3034_MONOMER.
- H(+) + CoA + N-acetyl-L-glutamate(2-) ⇌ acetyl-CoA(4-) + L-glutamate in the intracellular. acetyl-CoA:L-glutamate N-acetyltransferase (EC 2.1.4.1, 2.3.1.1), encoded by VC395_2432 or MetaCyc_GI4W_1969_MONOMER.
- H(+) + N-acetylputrescinium + CoA ⇌ putrescine + acetyl-CoA(4-) in the intracellular. acetyl-CoA:putrescine N-acetyltransferase (EC 2.3.1.57), encoded by VC395_A0972 or MetaCyc_GI4W_3156_MONOMER.
- H2O + agmatinium(2+) ⇌ urea + putrescine in the intracellular. Agmatine amidinohydrolase (EC 3.5.3.11), encoded by VC395_A0838 or MetaCyc_GI4W_3285_MONOMER.
- H(+) + L-ornithinium(1+) ⇌ putrescine + CO(2) in the intracellular. L-ornithine carboxy-lyase (putrescine-forming) (EC 4.1.1.17), encoded by VC395_A1085 or MetaCyc_GI4W_3044_MONOMER.
- H(+) + L-argininium(1+) ⇌ CO(2) + agmatinium(2+) in the intracellular. L-arginine carboxy-lyase (agmatine-forming) (EC 4.1.1.19), encoded by VC395_A0839 or MetaCyc_GI4W_3284_MONOMER.
- H(+) + carboxyspermidine ⇌ spermidine(3+) + CO(2) in the intracellular. carboxyspermidine carboxy-lyase (spermidine-forming) (EC 4.1.1.-, 4.1.1.96), encoded by VC395_1741.
- H(+) + carboxynorspermidine ⇌ CO(2) + bis(3-azaniumylpropyl)azanium in the intracellular. carboxynorspermidine carboxy-lyase (norspermidine-forming) (EC 4.1.1.-, 4.1.1.96), encoded by VC395_1741 or MetaCyc_GI4W_1318_MONOMER.
- 2 H(+) + carbamoyl phosphate(2-) + ADP ⇌ CO(2) + NH4(+) + ATP in the intracellular. ATP:carbamate phosphotransferase (EC 2.7.2.2), no gene assigned.
- 2 H(+) + N(2)-(3-carboxylatopropionyl)-L-arginine(1-) + 2 H2O ⇌ N(2)-succinyl-L-ornithinate(1-) + CO(2) + 2 NH4(+) in the intracellular. N2-succinyl-L-arginine iminohydrolase (decarboxylating) (EC 2.6.1.69, 3.5.3.23), no gene assigned.
- H2O + L-argininium(1+) ⇌ NH4(+) + L-citrulline zwitterion in the intracellular. L-Arginine iminohydrolase (EC 3.5.3.15, 3.5.3.6), encoded by VC395_0467 or MetaCyc_GI4W_2837_MONOMER.
- H(+) + diphosphate(3-) + AMP + (N(omega)-L-arginino)succinate(1-) ⇌ L-citrulline zwitterion + ATP + L-aspartate(1-) in the intracellular. L-Citrulline:L-aspartate ligase (AMP-forming) (EC 6.3.4.5), encoded by VC395_2755 or MetaCyc_GI4W_2278_MONOMER.
- H(+) + L-citrulline zwitterion + phosphate ⇌ L-ornithinium(1+) + carbamoyl phosphate(2-) in the intracellular. Carbamoyl-phosphate:L-ornithine carbamoyltransferase (EC 2.1.3.3), encoded by VC395_2622 or MetaCyc_GI4W_2151_MONOMER.
- H2O + N(2)-acetyl-L-ornithine zwitterion ⇌ L-ornithinium(1+) + acetate in the intracellular. N2-Acetyl-L-ornithine amidohydrolase (EC 3.5.1.14, 3.5.1.16), encoded by VC395_2758 or MetaCyc_GI4W_2281_MONOMER.
- L-ornithinium(1+) + N-acetyl-L-glutamate(2-) ⇌ N(2)-acetyl-L-ornithine zwitterion + L-glutamate in the intracellular. N2-Acetyl-L-ornithine:L-glutamate N-acetyltransferase (EC 2.3.1.35), encoded by VC395_2758.
- 2-oxoglutarate + N(2)-acetyl-L-ornithine zwitterion ⇌ 2-acetamido-5-oxopentanoate + L-glutamate in the intracellular. N2-Acetyl-L-ornithine:2-oxoglutarate aminotransferase (EC 2.6.1.11), encoded by VC395_2731 or MetaCyc_GI4W_2255_MONOMER.
- H(+) + N-acetyl-L-gamma-glutamyl phosphate(3-) + NADPH ⇌ 2-acetamido-5-oxopentanoate + NADP(+) + phosphate in the intracellular. N-acetyl-L-glutamate-5-semialdehyde:NADP+ 5-oxidoreductase (phosphrylating) (EC 1.2.1.38), encoded by VC395_2757 or MetaCyc_GI4W_2280_MONOMER.
- 2 H(+) + (S)-1-pyrroline-5-carboxylate + NADPH ⇌ L-proline + NADP(+) in the intracellular. L-Proline:NADP+ 5-oxidoreductase (EC 1.5.1.2), encoded by VC395_0504 or VC395_A1095 or MetaCyc_GI4W_130_MONOMER.
- H(+) + H(+) + NADPH + 1-pyrroline-3-hydroxy-5-carboxylate ⇌ NADP(+) + trans-4-hydroxy-L-proline zwitterion in the intracellular. trans-4-Hydroxy-L-proline:NADP+ 5-oxidoreductase (EC 1.5.1.12, 1.5.1.2), encoded by VC395_0504.
- H(+) + H(+) + NADH(2-) + 1-pyrroline-3-hydroxy-5-carboxylate ⇌ NAD(+) + trans-4-hydroxy-L-proline zwitterion in the intracellular. trans-4-Hydroxy-L-proline:NAD+ 5-oxidoreductase (EC 1.5.1.12, 1.5.1.2), encoded by VC395_0504.
- H(+) + FADH2 + 1-pyrroline-3-hydroxy-5-carboxylate ⇌ trans-4-hydroxy-L-proline zwitterion + FAD in the intracellular. trans-4-Hydroxy-L-proline:(acceptor) oxidoreductase (EC 1.5.-.-, 1.5.1.12, 1.5.99.8), encoded by VC395_0504.
- H(+) + H(+) + NADH(2-) + (S)-1-pyrroline-5-carboxylate ⇌ L-proline + NAD(+) in the intracellular. L-Proline:NAD+ 5-oxidoreductase (EC 1.5.1.2, 1.5.99.8), encoded by VC395_0504 or VC395_A1095.
- 2 H2O + NAD(+) + 1-pyrroline-3-hydroxy-5-carboxylate ⇌ H(+) + NADH(2-) + 4-hydroxy-L-glutamate(1-) in the intracellular. L-1-Pyrroline-3-hydroxy-5-carboxylate:NAD+ oxidoreductase (EC 1.5.1.-, 1.5.1.12), encoded by VC395_A1095 or MetaCyc_GI4W_3034_MONOMER.
- 2 H2O + NADP(+) + 1-pyrroline-3-hydroxy-5-carboxylate ⇌ H(+) + 4-hydroxy-L-glutamate(1-) + NADPH in the intracellular. L-1-Pyrroline-3-hydroxy-5-carboxylate:NADP+ oxidoreductase (EC 1.5.1.12), encoded by VC395_A1095.
- H2O + L-4-hydroxyglutamate semialdehyde + NAD(+) ⇌ 2 H(+) + NADH(2-) + 4-hydroxy-L-glutamate(1-) in the intracellular. L-erythro-4-Hydroxyglutamate:NAD+ oxidoreductase (EC 1.5.1.12, 1.5.99.8), encoded by VC395_A1095.
- 2 H(+) + NADH(2-) + N-(3-carboxylatopropanoyl)-L-glutamate(3-) ⇌ N-succinyl-L-glutamic 5-semialdehyde(2-) + H2O + NAD(+) in the intracellular. N-succinyl-L-glutamate 5-semialdehyde:NAD+ oxidoreductase (EC 1.2.1.71), encoded by VC395_2729 or MetaCyc_GI4W_2253_MONOMER.
- H2O + L-glutamic 5-semialdehyde zwitterion + NAD(+) ⇌ 2 H(+) + NADH(2-) + L-glutamate in the intracellular. L-Glutamate 5-semialdehyde:NAD+ oxidoreductase (EC 1.5.1.12), encoded by VC395_A1095.
- succinate(2-) + L-glutamate ⇌ N-(3-carboxylatopropanoyl)-L-glutamate(3-) + H2O in the intracellular. N-succinyl-L-glutamate amidohydrolase (EC 3.5.1.96), encoded by VC395_1361 or MetaCyc_GI4W_953_MONOMER.
- ATP + L-glutamate ⇌ L-gamma-glutamyl phosphate(2-) + ADP in the intracellular. ATP:L-glutamate 5-phosphotransferase (EC 2.7.2.11), encoded by VC395_2390 or MetaCyc_GI4W_1932_MONOMER.
- H(+) + L-gamma-glutamyl phosphate(2-) + NADPH ⇌ L-glutamic 5-semialdehyde zwitterion + NADP(+) + phosphate in the intracellular. L-glutamate-5-semialdehyde:NADP+ 5-oxidoreductase (phosphorylating) (EC 1.2.1.41), encoded by VC395_2389 or MetaCyc_GI4W_1931_MONOMER.
- H(+) + H2O + (S)-1-pyrroline-5-carboxylate ⇌ L-glutamic 5-semialdehyde zwitterion in the intracellular. R03314, no gene assigned.
- H2O + 4-ammoniobutanal + NADP(+) ⇌ 2 H(+) + 4-aminobutanoate + NADPH in the intracellular. 4-Aminobutyraldehyde:NAD+ oxidoreductase (EC 1.2.1.3), encoded by VC395_0836 or VC395_1934.
- H2O + 4-ammoniobutanal + NAD(+) ⇌ 2 H(+) + NADH(2-) + 4-aminobutanoate in the intracellular. 4-aminobutanal:NAD+ 1-oxidoreductase (EC 1.2.1.-, 1.2.1.19, 1.2.1.3), encoded by VC395_0836 or VC395_1934.
- 2 H(+) + NADH(2-) + 4-acetamidobutanoate ⇌ 4-acetamidobutanal + H2O + NAD(+) in the intracellular. N4-Acetylaminobutanal:NAD+ oxidoreductase (EC 1.2.1.3), encoded by VC395_0836 or VC395_1934 or MetaCyc_GI4W_444_MONOMER or MetaCyc_GI4W_1501_MONOMER or MetaCyc_GI4W_3040_MONOMER.
- H2O + NAD(+) + L-glutamate ⇌ H(+) + NADH(2-) + NH4(+) + 2-oxoglutarate in the intracellular. L-glutamate:NAD+ oxidoreductase (deaminating) (EC 1.4.1.2, 1.4.1.3, 1.4.1.4), encoded by VC395_2488 or VC395_2489 or VC395_2491 or VC395_2492 or MetaCyc_GI4W_1190_MONOMER.
- H2O + NADP(+) + L-glutamate ⇌ H(+) + NH4(+) + 2-oxoglutarate + NADPH in the intracellular. L-Glutamate:NADP+ oxidoreductase (deaminating) (EC 1.4.1.13, 1.4.1.2, 1.4.1.3, 1.4.1.4), encoded by VC395_2488 or VC395_2489 or VC395_2491 or VC395_2492 or MetaCyc_GI4W_2020_MONOMER or MetaCyc_GI4W_2021_MONOMER or MetaCyc_GI4W_2022_MONOMER or MetaCyc_GI4W_2023_MONOMER.
- N(2)-succinyl-L-ornithinate(1-) + 2-oxoglutarate ⇌ N-succinyl-L-glutamic 5-semialdehyde(2-) + L-glutamate in the intracellular. N2-succinyl-L-ornithine:2-oxoglutarate 5-aminotransferase (EC 2.6.1.81), encoded by MetaCyc_GI4W_2255_MONOMER.
- H2O + NADP(+) + carboxyspermidine ⇌ H(+) + putrescine + L-aspartate 4-semialdehyde + NADPH in the intracellular. carboxyspermidine:NADP+ oxidoreductase (EC 1.5.1.43), encoded by VC395_1742.
- H2O + NADP(+) + carboxynorspermidine ⇌ H(+) + propane-1,3-diamine + L-aspartate 4-semialdehyde + NADPH in the intracellular. carboxynorspermidine:NADP+ oxidoreductase (EC 1.5.1.-, 1.5.1.43), encoded by VC395_1742 or MetaCyc_GI4W_1319_MONOMER.
- putrescine + acetate ⇌ N-acetylputrescinium + H2O in the intracellular. N-Acetylputrescine acetylhydrolase (EC 3.5.1.62), encoded by VC395_A0972.
- 4 H2O + 2 L-citrulline zwitterion + 2 nitric oxide + 3 NADP(+) ⇌ H(+) + 4 dioxygen + 3 NADPH + 2 L-argininium(1+) in the intracellular. L-Arginine,NADPH:oxygen oxidoreductase (nitric-oxide-forming) (EC 1.14.13.165, 1.14.13.39), encoded by VC395_0467.
- L-argininium(1+) + fumarate(2-) ⇌ (N(omega)-L-arginino)succinate(1-) in the intracellular. 2-(Nomega-L-arginino)succinate arginine-lyase (fumarate-forming) (EC 4.3.2.1), encoded by VC395_2754 or MetaCyc_GI4W_2277_MONOMER.
- H(+) + CoA + N(2)-(3-carboxylatopropionyl)-L-arginine(1-) ⇌ L-argininium(1+) + succinyl-CoA(5-) in the intracellular. succinyl-CoA:L-arginine N2-succinyltransferase (EC 2.3.1.109), encoded by VC395_2730.
- H(+) + AH2 + (S)-1-pyrroline-5-carboxylate ⇌ L-proline + an oxidized electron acceptor in the intracellular. L-proline:(acceptor) oxidoreductase (EC 1.5.99.8), encoded by VC395_A1095 or VC395_0504.
- H2O + N-acetyl-L-citrullinate ⇌ L-citrulline zwitterion + acetate in the intracellular. N-acetyl-L-citrulline amidohydrolase (EC 3.5.1.16, 3.5.1.-), encoded by VC395_2758 or MetaCyc_GI4W_2281_MONOMER.
- ATP + N-acetyl-L-glutamate(2-) ⇌ N-acetyl-L-gamma-glutamyl phosphate(3-) + ADP in the intracellular. ATP:N-acetyl-L-glutamate 5-phosphotransferase (EC 2.7.2.8), encoded by VC395_2756 or MetaCyc_GI4W_2279_MONOMER.
- pyruvate + glyoxylate ⇌ D-4-hydroxy-2-oxoglutarate in the intracellular. D-4-Hydroxy-2-oxoglutarate glyoxylate-lyase (EC 4.1.1.3, 4.1.2.14, 4.1.3.16), encoded by VC395_0566 or VC395_0567 or VC395_0568 or VC395_0809 or VC395_0810 or VC395_0811 or VC395_0314.